One subsystem of SRR22360838_bin.1 (ParkinsonLab/Chicken_microbiome), a genome-scale metabolic model of an organism or community that the file does not name: 19 reactions and 3 genes.

1. Adenosine ribohydrolase, EC 3.2.2.1
   H2O + Adenosine → Adenine + D-Ribose  (cytosol)
   Genes: k141_19987_3723_2815

2. Xanthosine ribohydrolase, EC 3.2.2.1
   H2O + Xanthosine ⇌ D-Ribose + XAN  (cytosol)
   Genes: k141_19987_3723_2815

3. N-D-ribosylpurine ribohydrolase, EC 3.2.2.1
   H2O + Nebularine ⇌ D-Ribose + Purine  (cytosol)
   Genes: k141_19987_3723_2815

4. N-D-ribosylpurine ribohydrolase, EC 3.2.2.1
   H2O + Nebularine ⇌ Purine + beta-D-Ribofuranose  (cytosol)
   Genes: k141_19987_3723_2815

5. Adenosine ribohydrolase, EC 3.2.2.1
   H2O + Adenosine ⇌ Adenine + beta-D-Ribofuranose  (cytosol)
   Genes: k141_19987_3723_2815

6. AMP:diphosphate phospho-D-ribosyltransferase, EC 2.4.2.7
   PRPP + Adenine → H+ + PPi + AMP  (cytosol)
   Genes: k141_3597_1941_2390 or k141_8822_4184_4720

7. Guanosine ribohydrolase, EC 3.2.2.1
   H2O + Guanosine ⇌ Guanine + beta-D-Ribofuranose  (cytosol)
   Genes: k141_19987_3723_2815

8. GMP:diphosphate 5-phospho-alpha-D-ribosyltransferase, EC 2.4.2.7
   PRPP + Guanine → H+ + PPi + GMP  (cytosol)
   Genes: k141_3597_1941_2390 or k141_8822_4184_4720

9. Inosine ribohydrolase, EC 3.2.2.1
   H2O + Inosine ⇌ HYXN + beta-D-Ribofuranose  (cytosol)
   Genes: k141_19987_3723_2815

10. IMP:diphosphate phospho-D-ribosyltransferase, EC 2.4.2.8
   PRPP + HYXN → H+ + PPi + IMP  (cytosol)
   Genes: k141_8822_4184_4720

11. Xanthosine ribohydrolase, EC 3.2.2.1
   H2O + Xanthosine ⇌ XAN + beta-D-Ribofuranose  (cytosol)
   Genes: k141_19987_3723_2815

12. XMP:pyrophosphate phosphoribosyltransferase, EC 2.4.2.8
   PRPP + XAN → H+ + PPi + XMP  (cytosol)
   Genes: k141_8822_4184_4720

13. N-Ribosylnicotinamide ribohydrolase, EC 3.2.2.1
   H2O + N-Ribosylnicotinamide → H+ + D-Ribose + Nicotinamide  (cytosol)
   Genes: k141_19987_3723_2815

14. Guanosine ribohydrolase, EC 3.2.2.1
   H2O + Guanosine → D-Ribose + Guanine  (cytosol)
   Genes: k141_19987_3723_2815

15. Inosine ribohydrolase, EC 3.2.2.1
   H2O + Inosine → D-Ribose + HYXN  (cytosol)
   Genes: k141_19987_3723_2815

16. 6-thioinosine 5'-monophosphate:diphosphate phospho-D-ribosyltransferase, EC 2.4.2.8
   PRPP + Mercaptopurine ⇌ PPi + 6-Thioinosine 5'-monophosphate  (cytosol)
   Genes: k141_8822_4184_4720

17. 6-methylthiopurine 5'-monophosphate ribonucleotide:diphosphate phospho-D-ribosyltransferase, EC 2.4.2.8
   PRPP + 6-Methylmercaptopurine → PPi + 6-Methylthioinosine-5'-monophosphate  (cytosol)
   Genes: k141_8822_4184_4720

18. 6-thioguanosine monophosphate:diphosphate phospho-D-ribosyltransferase, EC 2.4.2.8
   PRPP + Thioguanine ⇌ PPi + 6-Thioguanosine monophosphate  (cytosol)
   Genes: k141_8822_4184_4720

19. N-ribosylnicotinamide ribohydrolase, EC 3.2.2.1
   H2O + N-Ribosylnicotinamide → H+ + Nicotinamide + beta-D-Ribofuranose  (cytosol)
   Genes: k141_19987_3723_2815

Subsystem: guanine and guanosine salvage II